pyruvate fermentation to (S)-acetoin in an organism or community that the file does not name
Subsystem of GCA_036503815.1 (dienerlab/2026_strain_course), a genome-scale metabolic model of an organism or community that the file does not name. It holds 8 reactions and 10 genes.

1. Acetoin:NAD+ oxidoreductase, EC 1.1.1.303
   NAD + ACTN <=> H+ + NADH + DTYL  (cytosol)
   Genes: AP027764_1_1387 or AP027764_1_1452 or AP027764_1_4414

2. pyruvate:pyruvate acetaldehydetransferase (decarboxylating), EC 2.2.1.6
   H+ + 2 Pyruvate => CO2 + ALCTT  (cytosol)
   Genes: (AP027764_1_1433 or AP027764_1_2954 or AP027764_1_32 or AP027764_1_3300 or AP027764_1_3743 or AP027764_1_4496) and AP027764_1_3742

3. 2-Acetolactate pyruvate-lyase (carboxylating), EC 2.2.1.6
   ALCTT + TPP <=> Pyruvate + 2-Hydroxyethyl-ThPP  (cytosol)
   Genes: (AP027764_1_1433 or AP027764_1_2954 or AP027764_1_32 or AP027764_1_3300 or AP027764_1_3743 or AP027764_1_4496) and AP027764_1_3742

4. pyruvate:thiamin diphosphate acetaldehydetransferase (decarboxylating), EC 2.2.1.6
   H+ + Pyruvate + TPP => CO2 + 2-Hydroxyethyl-ThPP  (cytosol)
   Genes: (AP027764_1_1433 or AP027764_1_2954 or AP027764_1_32 or AP027764_1_3300 or AP027764_1_3743 or AP027764_1_4496) and AP027764_1_3742

5. (S)-2-Aceto-2-hydroxybutanoate pyruvate-lyase (carboxylating), EC 2.2.1.6
   2-Hydroxyethyl-ThPP + 2-Oxobutyrate <=> TPP + 2-Aceto-2-hydroxybutanoate  (cytosol)
   Genes: (AP027764_1_1433 or AP027764_1_2954 or AP027764_1_32 or AP027764_1_3300 or AP027764_1_3743 or AP027764_1_4496) and AP027764_1_3742

6. (S)-2-Acetolactate pyruvate-lyase (carboxylating), EC 2.2.1.6
   TPP + (2S)-2-hydroxy-2-methyl-3-oxobutanoate <=> Pyruvate + 2-Hydroxyethyl-ThPP  (cytosol)
   Genes: (AP027764_1_1433 or AP027764_1_2954 or AP027764_1_32 or AP027764_1_3300 or AP027764_1_3743 or AP027764_1_4496) and AP027764_1_3742

7. pyruvate:2-oxobutanoate acetaldehydetransferase (decarboxylating), EC 2.2.1.6
   H+ + Pyruvate + 2-Oxobutyrate => CO2 + 2-Aceto-2-hydroxybutanoate  (cytosol)
   Genes: (AP027764_1_1433 or AP027764_1_2954 or AP027764_1_32 or AP027764_1_3300 or AP027764_1_3743 or AP027764_1_4496) and AP027764_1_3742

8. pyruvate:pyruvate acetaldehydetransferase (decarboxylating), EC 2.2.1.6
   H+ + 2 Pyruvate => CO2 + (2S)-2-hydroxy-2-methyl-3-oxobutanoate  (cytosol)
   Genes: (AP027764_1_1433 or AP027764_1_2954 or AP027764_1_32 or AP027764_1_3300 or AP027764_1_3743 or AP027764_1_4496) and AP027764_1_3742

Genes: AP027764_1_1433, AP027764_1_2954, AP027764_1_32, AP027764_1_3300, AP027764_1_3743, AP027764_1_4496, AP027764_1_3742, AP027764_1_1387, AP027764_1_1452, AP027764_1_4414